Model Exported from COBRA Toolbox (emilpaulitz/PCM): galactolipid synthesis, eukaryotic pathway
Organism: an organism or community that the file does not name
16 reactions and 3 genes.

1. monogalactosyldiacylglycerol synthase, EC 2.4.1.46
   UDP-alpha-D-galactose [chloroplast] + [GL0201] DG(18:2(9Z,12Z)/18:2(9Z,12Z)) [chloroplastMembrane] + 0.446876 prot_standard [chloroplast] → Uridine diphosphate [chloroplast] + H+, proton [chloroplast] + [GL0501] MGDG(18:2(9Z,12Z)/18:2(9Z,12Z)) [chloroplastMembrane]

2. omega-6 fatty acid desaturase, chloroplastic, EC 1.14.19.23
   O2, oxygen [chloroplast] + 2 H+, proton [chloroplast] + 2 Reduced ferredoxin [chloroplast] + [GL0501] MGDG(18:1(9Z)/18:2(9Z,12Z)) [chloroplastMembrane] + 91.6688 prot_G01120 [chloroplast] → 2 H2O, water [chloroplast] + 2 Oxidized ferredoxin [chloroplast] + [GL0501] MGDG(18:2(9Z,12Z)/18:2(9Z,12Z)) [chloroplastMembrane]
   Genes: ATKyr_1_4G38270

3. digalactosyldiacylglycerol synthase, EC 2.4.1.241
   UDP-alpha-D-galactose [chloroplast] + [GL0501] MGDG(18:2(9Z,12Z)/18:2(9Z,12Z)) [chloroplastMembrane] + 0.446876 prot_standard [chloroplast] → Uridine diphosphate [chloroplast] + H+, proton [chloroplast] + [GL0501] DGDG(18:2(9Z,12Z)/18:2(9Z,12Z)) [chloroplastMembrane]

4. omega-6 fatty acid desaturase, chloroplastic, EC 1.14.19.23
   O2, oxygen [chloroplast] + 2 H+, proton [chloroplast] + 2 Reduced ferredoxin [chloroplast] + [GL0501] DGDG(18:1(9Z)_18:2(9Z,12Z)) [chloroplastMembrane] + 91.6688 prot_G01120 [chloroplast] → 2 H2O, water [chloroplast] + 2 Oxidized ferredoxin [chloroplast] + [GL0501] DGDG(18:2(9Z,12Z)/18:2(9Z,12Z)) [chloroplastMembrane]
   Genes: ATKyr_1_4G38270

5. sn-2 acyl-lipid omega-3 desaturase, chloroplastic, EC 1.14.19.35
   O2, oxygen [chloroplast] + 2 H+, proton [chloroplast] + 2 Reduced ferredoxin [chloroplast] + [GL0501] DGDG(18:2(9Z,12Z)/18:2(9Z,12Z)) [chloroplastMembrane] + 70.4346 prot_G00665 [chloroplast] → 2 H2O, water [chloroplast] + 2 Oxidized ferredoxin [chloroplast] + [GL0501] DGDG(18:2(9Z,12Z)_18:3(9Z,12Z,15Z)) [chloroplastMembrane]
   Genes: ATKyr_1_3G20070

6. sn-2 acyl-lipid omega-3 desaturase, chloroplastic, EC 1.14.19.35
   O2, oxygen [chloroplast] + 2 H+, proton [chloroplast] + 2 Reduced ferredoxin [chloroplast] + [GL0501] DGDG(18:2(9Z,12Z)_18:3(9Z,12Z,15Z)) [chloroplastMembrane] + 70.4346 prot_G00665 [chloroplast] → 2 H2O, water [chloroplast] + 2 Oxidized ferredoxin [chloroplast] + [GL0501] DGDG(18:3(9Z,12Z,15Z)/18:3(9Z,12Z,15Z)) [chloroplastMembrane]
   Genes: ATKyr_1_3G20070

7. sn-2 acyl-lipid omega-3 desaturase, chloroplastic, EC 1.14.19.35
   O2, oxygen [chloroplast] + 2 H+, proton [chloroplast] + 2 Reduced ferredoxin [chloroplast] + [GL0501] DGDG(18:2(9Z,12Z)_18:3(9Z,12Z,15Z)) [chloroplastMembrane] + 69.0637 prot_G01348 [chloroplast] → 2 H2O, water [chloroplast] + 2 Oxidized ferredoxin [chloroplast] + [GL0501] DGDG(18:3(9Z,12Z,15Z)/18:3(9Z,12Z,15Z)) [chloroplastMembrane]
   Genes: ATKyr_1_5G14310

8. sn-2 acyl-lipid omega-3 desaturase, chloroplastic, EC 1.14.19.35
   O2, oxygen [chloroplast] + 2 H+, proton [chloroplast] + 2 Reduced ferredoxin [chloroplast] + [GL0501] DGDG(18:2(9Z,12Z)/18:2(9Z,12Z)) [chloroplastMembrane] + 69.0637 prot_G01348 [chloroplast] → 2 H2O, water [chloroplast] + 2 Oxidized ferredoxin [chloroplast] + [GL0501] DGDG(18:2(9Z,12Z)_18:3(9Z,12Z,15Z)) [chloroplastMembrane]
   Genes: ATKyr_1_5G14310

9. sn-2 acyl-lipid omega-3 desaturase, chloroplastic, EC 1.14.19.35
   O2, oxygen [chloroplast] + 2 H+, proton [chloroplast] + 2 Reduced ferredoxin [chloroplast] + [GL0501] MGDG(16:0/18:2(9Z,12Z)), eukaryotic [chloroplastMembrane] + 70.4346 prot_G00665 [chloroplast] → 2 H2O, water [chloroplast] + 2 Oxidized ferredoxin [chloroplast] + [GL0501] MGDG(16:0/18:3(9Z,12Z,15Z)), eukaryotic [chloroplastMembrane]
   Genes: ATKyr_1_3G20070

10. sn-2 acyl-lipid omega-3 desaturase, chloroplastic, EC 1.14.19.35
   O2, oxygen [chloroplast] + 2 H+, proton [chloroplast] + 2 Reduced ferredoxin [chloroplast] + [GL0501] MGDG(16:0/18:2(9Z,12Z)), eukaryotic [chloroplastMembrane] + 69.0637 prot_G01348 [chloroplast] → 2 H2O, water [chloroplast] + 2 Oxidized ferredoxin [chloroplast] + [GL0501] MGDG(16:0/18:3(9Z,12Z,15Z)), eukaryotic [chloroplastMembrane]
   Genes: ATKyr_1_5G14310

11. sn-2 acyl-lipid omega-3 desaturase, chloroplastic, EC 1.14.19.35
   O2, oxygen [chloroplast] + 2 H+, proton [chloroplast] + 2 Reduced ferredoxin [chloroplast] + [GL0501] MGDG(18:2(9Z,12Z)/18:2(9Z,12Z)) [chloroplastMembrane] + 70.4346 prot_G00665 [chloroplast] → 2 H2O, water [chloroplast] + 2 Oxidized ferredoxin [chloroplast] + [GL0501] MGDG(18:2(9Z,12Z)_18:3(9Z,12Z,15Z)) [chloroplastMembrane]
   Genes: ATKyr_1_3G20070

12. sn-2 acyl-lipid omega-3 desaturase, chloroplastic, EC 1.14.19.35
   O2, oxygen [chloroplast] + 2 H+, proton [chloroplast] + 2 Reduced ferredoxin [chloroplast] + [GL0501] MGDG(18:2(9Z,12Z)_18:3(9Z,12Z,15Z)) [chloroplastMembrane] + 70.4346 prot_G00665 [chloroplast] → 2 H2O, water [chloroplast] + 2 Oxidized ferredoxin [chloroplast] + [GL0501] MGDG(18:3(9Z,12Z,15Z)/18:3(9Z,12Z,15Z)) [chloroplastMembrane]
   Genes: ATKyr_1_3G20070

13. sn-2 acyl-lipid omega-3 desaturase, chloroplastic, EC 1.14.19.35
   O2, oxygen [chloroplast] + 2 H+, proton [chloroplast] + 2 Reduced ferredoxin [chloroplast] + [GL0501] MGDG(18:2(9Z,12Z)_18:3(9Z,12Z,15Z)) [chloroplastMembrane] + 69.0637 prot_G01348 [chloroplast] → 2 H2O, water [chloroplast] + 2 Oxidized ferredoxin [chloroplast] + [GL0501] MGDG(18:3(9Z,12Z,15Z)/18:3(9Z,12Z,15Z)) [chloroplastMembrane]
   Genes: ATKyr_1_5G14310

14. sn-2 acyl-lipid omega-3 desaturase, chloroplastic, EC 1.14.19.35
   O2, oxygen [chloroplast] + 2 H+, proton [chloroplast] + 2 Reduced ferredoxin [chloroplast] + [GL0501] MGDG(18:2(9Z,12Z)/18:2(9Z,12Z)) [chloroplastMembrane] + 69.0637 prot_G01348 [chloroplast] → 2 H2O, water [chloroplast] + 2 Oxidized ferredoxin [chloroplast] + [GL0501] MGDG(18:2(9Z,12Z)_18:3(9Z,12Z,15Z)) [chloroplastMembrane]
   Genes: ATKyr_1_5G14310

15. sn-2 acyl-lipid omega-3 desaturase, chloroplastic, EC 1.14.19.35
   O2, oxygen [chloroplast] + 2 H+, proton [chloroplast] + 2 Reduced ferredoxin [chloroplast] + [GL0501] DGDG(16:0/18:2(9Z,12Z)), eukaryotic [chloroplastMembrane] + 70.4346 prot_G00665 [chloroplast] → 2 H2O, water [chloroplast] + 2 Oxidized ferredoxin [chloroplast] + [GL0501] DGDG(16:0/18:3(9Z,12Z,15Z)), eukaryotic [chloroplastMembrane]
   Genes: ATKyr_1_3G20070

16. sn-2 acyl-lipid omega-3 desaturase, chloroplastic, EC 1.14.19.35
   O2, oxygen [chloroplast] + 2 H+, proton [chloroplast] + 2 Reduced ferredoxin [chloroplast] + [GL0501] DGDG(16:0/18:2(9Z,12Z)), eukaryotic [chloroplastMembrane] + 69.0637 prot_G01348 [chloroplast] → 2 H2O, water [chloroplast] + 2 Oxidized ferredoxin [chloroplast] + [GL0501] DGDG(16:0/18:3(9Z,12Z,15Z)), eukaryotic [chloroplastMembrane]
   Genes: ATKyr_1_5G14310